One subsystem of B_thetaiotaomicron_VPI5482 (cumbof/muODE), a genome-scale metabolic model of an organism or community that the file does not name: 6 reactions and 1 gene.

1. 1,2-Ethanediol:NAD+ oxidoreductase, EC 1.1.1.77
   NAD + 1,2-Ethanediol <=> H+ + NADH + Glycolaldehyde  (cytosol)
   Genes: NC_004663_1_3869

2. glycolaldehyde:NAD+ oxidoreductase, EC 1.2.1.21
   H2O + NAD + Glycolaldehyde <=> 2 H+ + NADH + Glycolate  (cytosol)

3. Propane-1,2-diol:NAD+ oxidoreductase, EC 1.1.1.77
   NAD + 1,2-Propanediol <=> H+ + NADH + L-Lactaldehyde  (cytosol)
   Genes: NC_004663_1_3869

4. (S)-lactaldehyde:NAD+ oxidoreductase, EC 1.2.1.21
   H2O + NAD + L-Lactaldehyde => 2 H+ + NADH + L-Lactate  (cytosol)

5. (S)-Propane-1,2-diol:NAD+ oxidoreductase, EC 1.1.1.77
   NAD + (2S)-propane-1,2-diol <=> H+ + NADH + L-Lactaldehyde  (cytosol)
   Genes: NC_004663_1_3869

6. (R)-Propane-1,2-diol:NAD+ oxidoreductase, EC 1.1.1.77
   NAD + (R)-1,2-Propanediol <=> H+ + NADH + D-Lactaldehyde  (cytosol)
   Genes: NC_004663_1_3869

Subsystem: ethylene glycol degradation